A KEGG organism pathway
Organism: Synechococcus sp. CBW1002 (Prokaryotes > Bacteria > Cyanobacteriota > Synechococcus)
Projected from a reference pathway through KEGG orthologs, so not all of it need apply to this organism.
Only part of this genome's gene assignments is listed here.

Interactions and regulation (reference wiring, genes placed by orthology):
- Key: -> activation, -| inhibition, => induced expression, =| repressed expression, --- binding, -+- dissociation, ..> indirect effect, -/- lost interaction, ... state change.
- H8F24_17115 [moaD] --- moeB

Genes:
- mnmA (H8F24_10425): tRNA-uridine 2-sulfurtransferase [K00566; EC 2.8.1.13]
- thiS (H8F24_10505): sulfur carrier protein [K03154]
- H8F24_17115: MoaD/ThiS family protein [K03636]
- moaC (H8F24_05640): cyclic pyranopterin monophosphate synthase [K03637; EC 4.6.1.17]
- moaB (H8F24_05720): molybdopterin adenylyltransferase [K03638; EC 2.7.7.75]
- moeB (H8F24_08435): sulfur-carrier protein adenylyltransferase/sulfurtransferase [K21147; EC 2.7.7.80, 2.7.7.-, 2.8.1.11, 2.8.1.-]

The pathway described above: Sulfur relay system - Synechococcus sp. CBW1002
KEGG pathway synz04122
Class: Genetic Information Processing > Folding, sorting and degradation
